KBase model GCF_002222615.2: Amino sugar and nucleotide sugar metabolism
Organism: Bacteroides caccae
14 reactions and 31 genes.
The model file names no subsystems; reactions are grouped by the subsystem or pathway that their identifiers have in BiGG, VMH, KEGG or MetaCyc, so a group may be only a fragment of its pathway.

1. CDPglucose 4,6-hydro-lyase (rxn01750_c0), EC 4.2.1.45
   CDP-glucose → H2O + CDP-4-dehydro-6-deoxy-D-glucose  (cytosol)
   Genes: CGC64_RS13035

2. N-Acetylneuraminate pyruvate-lyase (N-acetyl-D-mannosamine-forming) (rxn01322_c0), EC 2.7.1.59, 4.1.3.3, 4.2.1.66
   Neu5Ac ⇌ Pyruvate + N-Acetyl-D-mannosamine  (cytosol)
   Genes: CGC64_RS15625 and CGC64_RS11140

3. N-acetyl-D-glucosamine 2-epimerase (rxn00897_c0), EC 2.7.1.59, 5.1.3.8
   N-Acetyl-D-glucosamine ⇌ N-Acetyl-D-mannosamine  (cytosol)
   Genes: CGC64_RS11145

4. CTP:N-acetylneuraminate cytidylyltransferase (rxn00827_c0), EC 2.7.7.43
   CTP + Neu5Ac → PPi + H+ + CMP-N-acetylneuraminate  (cytosol)
   Genes: CGC64_RS11170

5. UDP-N-acetyl-D-glucosamine 2-epimerase (rxn00292_c0), EC 3.2.1.183, 5.1.3.14
   H2O + UDP-N-acetylglucosamine → UDP + N-Acetyl-D-mannosamine  (cytosol)
   Genes: CGC64_RS11400 and CGC64_RS14970

6. UDP-N-acetyl-D-glucosamine 4-epimerase (rxn00295_c0), EC 5.1.3.2, 5.1.3.7
   UDP-N-acetylglucosamine ⇌ UDP-N-acetyl-D-galactosamine  (cytosol)
   Genes: CGC64_RS18495 and CGC64_RS12055 and CGC64_RS12120

7. N-Acetyl-D-glucosamine-6-phosphate amidohydrolase (rxn01484_c0), EC 3.5.1.25
   H2O + N-Acetyl-D-glucosamine 6-phosphate ⇌ Acetate + D-Glucosamine phosphate  (cytosol)
   Genes: CGC64_RS12460 and CGC64_RS12465

8. D-glucosamine-6-phosphate aminohydrolase (ketol isomerizing) (rxn00552_c0), EC 3.5.99.6
   H2O + D-Glucosamine phosphate → NH3 + D-fructose-6-phosphate  (cytosol)
   Genes: CGC64_RS07115 and CGC64_RS10095

9. D-Glucosamine 1-phosphate 1,6-phosphomutase (rxn01485_c0), EC 5.4.2.10
   D-Glucosamine1-phosphate ⇌ D-Glucosamine phosphate  (cytosol)
   Genes: CGC64_RS06500

10. UDP-N-acetyl-D-glucosamine 2-epimerase (rxn00297_c0), EC 5.1.3.14
   UDP-N-acetylglucosamine ⇌ UDP-N-acetyl-D-mannosamine  (cytosol)
   Genes: CGC64_RS11400 and CGC64_RS14970

11. UDP-N-acetylmuramate:NADP+ oxidoreductase (rxn02285_c0), EC 1.1.1.158, 1.3.1.98
   NADP + UDP-MurNAc ⇌ NADPH + H+ + UDP-N-acetylglucosamine enolpyruvate  (cytosol)
   Genes: CGC64_RS15075

12. Phosphoenolpyruvate:UDP-N-acetyl-D-glucosamine 1-carboxyvinyl-transferase (rxn00461_c0), EC 2.5.1.7
   UDP-N-acetylglucosamine + Phosphoenolpyruvate ⇌ Phosphate + UDP-N-acetylglucosamine enolpyruvate  (cytosol)
   Genes: CGC64_RS17860

13. chitobiose N-acetylglucosaminohydrolase (rxn00016_c0), EC 3.2.1.52
   H2O + Chitobiose → 2 N-Acetyl-D-glucosamine  (cytosol)
   Genes: CGC64_RS17760 and CGC64_RS11165 and CGC64_RS17365 and CGC64_RS08525 and CGC64_RS16505 and CGC64_RS16460 and CGC64_RS08290 and CGC64_RS06035 and CGC64_RS11190 and CGC64_RS01110 and CGC64_RS00740 and CGC64_RS11185 and CGC64_RS16350 and CGC64_RS17380

14. Acetyl-CoA:D-glucosamine-1-phosphate N-acetyltransferase (rxn03638_c0), EC 2.3.1.157
   Acetyl-CoA + D-Glucosamine1-phosphate → CoA + H+ + N-Acetyl-D-glucosamine1-phosphate  (cytosol)

Genes: CGC64_RS13035, CGC64_RS15625, CGC64_RS11140, CGC64_RS11170, CGC64_RS11400, CGC64_RS14970, CGC64_RS18495, CGC64_RS12055, CGC64_RS12120, CGC64_RS12460, CGC64_RS12465, CGC64_RS07115, CGC64_RS10095, CGC64_RS15075, CGC64_RS17860, CGC64_RS17760, CGC64_RS11165, CGC64_RS17365, CGC64_RS08525, CGC64_RS16505, CGC64_RS16460, CGC64_RS08290, CGC64_RS06035, CGC64_RS11190, CGC64_RS01110, CGC64_RS00740, CGC64_RS11185, CGC64_RS16350, CGC64_RS17380, CGC64_RS11145, CGC64_RS06500